AGORA2 Bifidobacterium angulatum DSM 20098: genome-scale metabolic model of Bifidobacterium angulatum DSM 20098 (version 2.01)
AGORA2 reconstructs the metabolism of human-associated microbes: drafts from KBase/ModelSEED refined with the DEMETER pipeline (Heinken et al. 2023, PMID 36658342).

The model has 867 reactions, 813 metabolites and 601 genes. Metabolites by compartment: cytosol 693, extracellular space 120.

Subsystems (reactions, genes):
- Exchange/demand reaction: 133, 99
- Transport, extracellular: 113, 79
- Glycerophospholipid metabolism: 91, 8
- Nucleotide interconversion: 38, 21
- Fatty acid synthesis: 37, 7
- Cell wall biosynthesis: 34, 17
- Glycolysis/gluconeogenesis: 21, 19
- Starch and sucrose metabolism: 21, 11
- Valine, leucine, and isoleucine metabolism: 20, 14
- Folate metabolism: 19, 13
- Citric acid cycle: 18, 8
- Peptide metabolism: 18, 2
- Pentose phosphate pathway: 17, 14
- Methionine and cysteine metabolism: 16, 18
- Glycine, serine, alanine, and threonine metabolism: 14, 13
- NAD metabolism: 14, 15
- Pyruvate metabolism: 12, 12
- Purine synthesis: 12, 11
- Thiamine metabolism: 12, 12
- Phenylalanine metabolism: 11, 15
- Lysine metabolism: 10, 10
- Arginine and proline metabolism: 10, 15
- Plant polysaccharide degradation: 10, 6
- Pyrimidine synthesis: 10, 19
- Histidine metabolism: 10, 9
- Terpenoid backbone biosynthesis: 10, 8
- CoA synthesis: 9, 7
- Tryptophan metabolism: 9, 11
- Vitamin B6 metabolism: 8, 9
- Aminosugar metabolism: 8, 8
- Alanine and aspartate metabolism: 8, 14
- Glutamate metabolism: 8, 12
- Bile acid metabolism: 7, 2
- Pentose and glucuronate interconversions: 6, 6
- Fructose and mannose metabolism: 6, 6
- Galactose metabolism: 6, 11
- Urea cycle: 5, 7
- Purine catabolism: 4, 6
- Nucleotide salvage pathway: 4, 3
- Vitamin B2 metabolism: 4, 3
- Reactions with no subsystem: 3, 9
- Ubiquinone and other terpenoid-quinone biosynthesis: 3, 2
- Tyrosine metabolism: 3, 7
- Inositol phosphate metabolism: 3, 1
- Propanoate metabolism: 3, 3
- Unassigned: 3, 2
- Methane metabolism: 2, 2
- Biotin metabolism: 2, 2
- Pyrimidine catabolism: 2, 3
- Cholesterol metabolism: 2, 1
- Glyoxylate and dicarboxylate metabolism: 2, 2
- Aminobenzoate degradation: 1, 1
- Drug metabolism: 1, 1
- Glutathione metabolism: 1, 2
- Benzoate degradation: 1, 3
- Heme synthesis: 1, 1
- Heparan sulfate degradation: 1, 4
- Lipopolysaccharide biosynthesis: 1, 1
- tRNA Charging: 1, 1
- Tetrahydrobiopterin metabolism: 1, 1
- Miscellaneous: 1, 1
- Selenoamino acid metabolism: 1, 1
- Oxidative phosphorylation: 1, 1
- Lipoate metabolism: 1, 1
- Nucleotide sugar metabolism: 1, 1
- ROS detoxification: 1, 1
- Sulfur metabolism: 1, 1

Biomass reaction biomass525: 0.0078094 acyl carrier protein + 0.092476 Peptidoglycan polymer (n subunits) + 0.50006 L-alanine + 0.0078094 S-Adenosyl-L-methionine + 0.28827 L-arginine + 0.23468 L-asparagine + 0.23468 L-aspartate + 40.1701 ATP + 0.0078094 calcium(2+) + 0.0078094 Chloride + 0.0078094 Coenzyme A + 0.0078094 Co2+ + 0.12988 CTP + 0.0078094 Cu2+ + 0.08898 L-cysteine + 0.011747 dATP + 0.011747 dCTP + 0.011747 dGTP + DNA replication + 0.011747 dTTP + 0.0078094 Flavin adenine dinucleotide oxidized + 0.0078094 Fe2+ + 0.0078094 Fe3+ + 0.25601 L-glutamine + 0.25601 L-glutamate + 0.5958 Glycine + 0.001806 glycerol teichoic acid (n=45), linked, unsubstituted + 0.001806 glycerol teichoic acid (n=45), linked, D-ala substituted + 0.001806 glycerol teichoic acid (n=45), linked, glucose substituted + 0.2091 GTP + 34.7965 Water + 0.092623 L-histidine + 0.28255 L-isoleucine + 0.0078094 potassium + 0.43866 L-leucine + 0.33355 L-lysine + 0.14934 L-methionine + 0.0078094 magnesium + 0.0078094 Mn2+ + 0.0078094 Nicotinamide adenine dinucleotide + 0.0078094 Nicotinamide adenine dinucleotide phosphate + 0.18056 L-phenylalanine + 0.21543 L-proline + Protein biosynthesis + 0.0078094 Pyridoxal 5-phosphate + 0.0078094 Riboflavin + RNA transcription + 0.2097 L-serine + 0.0078094 sulfate + 0.001885 minor teichoic acid (acetylgalactosamine glucose phosphate, n=30) + 0.24665 L-threonine + 0.055157 L-tryptophan + 0.13425 L-tyrosine + 0.092476 Undecaprenyl diphosphate + 0.14027 UTP + 0.4116 L-valine + 0.0078094 Zinc => 0.092476 Peptidoglycan polymer (n-1 subunits) + 40 ADP + 0.0078094 apoprotein + Produced biomass + 40 proton + 39.9922 hydrogenphosphate + 0.6024 Diphosphate